One subsystem of SRR9222076.asm1 (Gibbons-Lab/2021_microbiome_course_data), a genome-scale metabolic model of an organism or community that the file does not name: 8 reactions and 2 genes.
The model file names no subsystems; reactions are grouped by the subsystem or pathway that their identifiers have in BiGG, VMH, KEGG or MetaCyc, so a group may be only a fragment of its pathway.

- 2-C-methyl-D-erythritol 2,4-cyclodiphosphate + 2 Reduced ferredoxin → 2 Oxidized ferredoxin + H2O + Hmbpp c in the cytosol. HMEDS, encoded by k141_25_6.
- 2 H+ + Hmbpp c + NADH → H2O + Isopentenyl diphosphate + NAD+ in the cytosol. HMEDR, no gene assigned.
- Farnesyl diphosphate + 7 Isopentenyl diphosphate → (E,E,E,E,E,E,E,Z,Z) Decaprenyl diphosphate + 7 Diphosphate in the cytosol. DCPDPS, no gene assigned.
- (E,E,E,E,E,E,E,Z,Z) Decaprenyl diphosphate + Isopentenyl diphosphate + H+ → Diphosphate + Undecaprenyl diphosphate in the cytosol. UDPDPS2, encoded by k141_93_3.
- Farnesyl diphosphate + 7 Isopentenyl diphosphate → All trans Decaprenyl diphosphate + 7 Diphosphate in the cytosol. Decaprenyl synthase (EC 2.5.1.91), encoded by k141_93_3.
- All trans Decaprenyl diphosphate + Isopentenyl diphosphate + H+ → Diphosphate + Undecaprenyl diphosphate in the cytosol. Undecaprenyl-diphosphate synthase, encoded by k141_93_3.
- Geranylgeranyl diphosphate + 7 Isopentenyl diphosphate + H+ → 7 Diphosphate + Undecaprenyl diphosphate in the cytosol. IPDPUDCT, encoded by k141_93_3.
- 2-C-methyl-D-erythritol 2,4-cyclodiphosphate + H+ → 1-hydroxy-2-methyl-2-(E)-butenyl 4-diphosphate + H2O in the cytosol. 2C-methyl-D-erythritol 2,4 cyclodiphosphate dehydratase, encoded by k141_25_6.

Subsystem: Polyprenyl Metabolism